One subsystem of SRR9220790.asm1 (Gibbons-Lab/2021_microbiome_course_data), a genome-scale metabolic model of an organism or community that the file does not name: 4 reactions and 6 genes.
The model file names no subsystems; reactions are grouped by the subsystem or pathway that their identifiers have in BiGG, VMH, KEGG or MetaCyc, so a group may be only a fragment of its pathway.

- ATP + H+ + Selenate -> Adenylylselenate + Diphosphate in the cytosol. Selenate adenylyltransferase (EC 2.7.7.4), encoded by k141_69_97 or (k141_69_98 and k141_69_99).
- Adenylylselenate + ATP -> 3'-Phosphoadenylylselenate + ADP + H+ in the cytosol. Adenylyl-selenate kinase (EC 2.7.1.25), encoded by k141_69_97 or (k141_69_98 and k141_69_99).
- O-Acetyl-L-serine + Selenide -> Acetate + Selenocysteine in the cytosol. O3-Acetyl-L-serine acetate-lyase (adding hydrogen sulfide), cytosol (EC 2.5.1.47), encoded by k141_261_12 or k141_261_18.
- Nicotinamide adenine dinucleotide phosphate - reduced + Selenocysteine -> L-Alanine + Nicotinamide adenine dinucleotide phosphate + Selenide in the cytosol. Selenocysteine lyase (nadph), encoded by k141_247_16.

Genes: k141_261_12, k141_261_18, k141_69_97, k141_69_98, k141_69_99, k141_247_16

Subsystem: Selenoamino acid metabolism